One subsystem of SRR9222088.asm1 (Gibbons-Lab/2021_microbiome_course_data), a genome-scale metabolic model of an organism or community that the file does not name: 3 reactions and 3 genes.
The model file names no subsystems; reactions are grouped by the subsystem or pathway that their identifiers have in BiGG, VMH, KEGG or MetaCyc, so a group may be only a fragment of its pathway.

- 2-(alpha-Hydroxyethyl)thiamine diphosphate + Pyruvate -> (S)-2-Acetolactate + Thiamine diphosphate in the cytosol. Acetolactate synthase (step 2), encoded by k141_323_27 or k141_323_28.
- (S)-2-Aceto-2-hydroxybutanoate -> (R)-3-Hydroxy-3-methyl-2-oxopentanoate in the cytosol. Ketol-acid reductoisomerase, encoded by k141_323_26.
- (R)-3-Hydroxy-3-methyl-2-oxopentanoate + H+ + NADPH -> (R)-2,3-Dihydroxy-3-methylpentanoate + NADP+ in the cytosol. Ketol-acid reductoisomerase, (R)-2,3-Dihydroxy-3-methylpentanoate forming, encoded by k141_323_26.

Genes: k141_323_27, k141_323_28, k141_323_26

Subsystem: Amino acid metabolism: Valine, Leucine and Isoleucine biosynthesis